Cardiolipin Biosynthesis CL(18:2(9Z,12Z)/18:4(6Z,9Z,12Z,15Z)/22:5(4Z,7Z,10Z,13Z,16Z)/22:5(7Z,10Z,13Z,16Z,19Z)) (SMP0657782)

Organism: Rattus norvegicus
Category: Metabolite Pathway / Metabolic

Description:
Cardiolipin (CL) is an important component of the inner mitochondrial membrane where it constitutes about 20% of the total lipid composition. It is essential for the optimal function of numerous enzymes that are involved in mitochondrial energy metabolism (Wikipedia). Cardiolipin biosynthesis occurs mainly in the mitochondria, but there also exists an alternative synthesis route for CDP-diacylglycerol that takes place in the endoplasmic reticulum. This second route may supplement this pathway. All membrane-localized enzymes are coloured dark green in the image. First, dihydroxyacetone phosphate (or glycerone phosphate) from glycolysis is used by the cytosolic enzyme glycerol-3-phosphate dehydrogenase [NAD(+)] to synthesize sn-glycerol 3-phosphate. Second, the mitochondrial outer membrane enzyme glycerol-3-phosphate acyltransferase esterifies an acyl-group to the sn-1 position of sn-glycerol 3-phosphate to form 1-acyl-sn-glycerol 3-phosphate (lysophosphatidic acid or LPA). Third, the enzyme 1-acyl-sn-glycerol-3-phosphate acyltransferase converts LPA into phosphatidic acid (PA or 1,2-diacyl-sn-glycerol 3-phosphate) by esterifying an acyl-group to the sn-2 position of the glycerol backbone. PA is then transferred to the inner mitochondrial membrane to continue cardiolipin synthesis. Fourth, magnesium-dependent phosphatidate cytidylyltransferase catalyzes the conversion of PA into CDP-diacylglycerol. Fifth, CDP-diacylglycerol--glycerol-3-phosphate 3-phosphatidyltransferase synthesizes phosphatidylglycerophosphate (PGP). Sixth, phosphatidylglycerophosphatase and protein-tyrosine phosphatase dephosphorylates PGP to form phosphatidylglycerol (PG). Last, cardiolipin synthase catalyzes the synthesis of cardiolipin by transferring a phosphatidyl group from a second CDP-diacylglycerol to PG. It requires a divalent metal cation cofactor.

References:
PMID 15057822, PMID 22673903, PMID 15489334, PMID 15632090